Cardiolipin Biosynthesis CL(a-13:0/i-19:0/i-13:0/i-24:0) (SMP0047656, PW048562)

Organism: Homo sapiens
Category: Disease

Description
Cardiolipin (CL) is an important component of the inner mitochondrial membrane where it constitutes about 20% of the total lipid composition. It is essential for the optimal function of numerous enzymes that are involved in mitochondrial energy metabolism. (Wikipedia) Cardiolipin biosynthesis occurs mainly in the mitochondria, but there also exists an alternative synthesis route for CDP-diacylglycerol that takes place in the endoplasmic reticulum. This second route may supplement this pathway. All membrane-localized enzymes are coloured dark green in the image. First, dihydroxyacetone phosphate (or glycerone phosphate) from glycolysis is used by the cytosolic enzyme glycerol-3-phosphate dehydrogenase [NAD(+)] to synthesize sn-glycerol 3-phosphate. Second, the mitochondrial outer membrane enzyme glycerol-3-phosphate acyltransferase esterifies an acyl-group to the sn-1 position of sn-glycerol 3-phosphate to form 1-acyl-sn-glycerol 3-phosphate (lysophosphatidic acid or LPA). Third, the enzyme 1-acyl-sn-glycerol-3-phosphate acyltransferase converts LPA into phosphatidic acid (PA or 1,2-diacyl-sn-glycerol 3-phosphate) by esterifying an acyl-group to the sn-2 position of the glycerol backbone. PA is then transferred to the inner mitochondrial membrane to continue cardiolipin synthesis. Fourth, magnesium-dependent phosphatidate cytidylyltransferase catalyzes the conversion of PA into CDP-diacylglycerol. Fifth, CDP-diacylglycerol--glycerol-3-phosphate 3-phosphatidyltransferase synthesizes phosphatidylglycerophosphate (PGP). Sixth, phosphatidylglycerophosphatase and protein-tyrosine phosphatase dephosphorylates PGP to form phosphatidylglycerol (PG). Last, cardiolipin synthase catalyzes the synthesis of cardiolipin by transferring a phosphatidyl group from a second CDP-diacylglycerol to PG. It requires a divalent metal cation cofactor. Newly synthesized cardiolipins undergo remodeling, a process carried out by the enzyme tafazzin. A mutated tafazzin gene disrupts this post-synthetic remodeling and causes Barth syndrome (BTHS), an X-linked human disease (PMID: 16973164). BTHS patients seem to lack acyl specificity and consequently, many potential cardiolipin species can exist (PMID: 16226238).

Steps
1. NADH + Dihydroxyacetone phosphate + Hydrogen Ion => NAD + Glycerol 3-phosphate; catalysed by Glycerol-3-phosphate dehydrogenase [NAD(+)], cytoplasmic (GPD1)
2. Anteisotridecanoyl-CoA + Glycerol 3-phosphate => Coenzyme A + LPA(a-13:0/0:0); catalysed by Glycerol-3-phosphate acyltransferase 1, mitochondrial (GPAM)
3. LPA(a-13:0/0:0) + Isononadecanoyl-CoA => Coenzyme A + PA(a-13:0/i-19:0); catalysed by 1-acyl-sn-glycerol-3-phosphate acyltransferase epsilon (AGPAT5)
4. Cytidine triphosphate + PA(a-13:0/i-19:0) => CDP-DG(a-13:0/i-19:0) + Pyrophosphate; catalysed by Phosphatidate cytidylyltransferase 2 (CDS2); EC 2.7.7.41
5. CDP-DG(a-13:0/i-19:0) + Glycerol 3-phosphate => Cytidine monophosphate + PGP(a-13:0/i-19:0); catalysed by CDP-diacylglycerol--glycerol-3-phosphate 3-phosphatidyltransferase, mitochondrial (PGS1); EC 2.7.8.5
6. Water + PGP(a-13:0/i-19:0) => PG(a-13:0/i-19:0) + Phosphate; catalysed by Phosphatidylglycerophosphatase and protein-tyrosine phosphatase 1 (PTPMT1)
7. PG(a-13:0/i-19:0) + CDP-DG(i-13:0/i-24:0) => Cytidine monophosphate + CL(a-13:0/i-19:0/i-13:0/i-24:0); catalysed by Cardiolipin synthase (CRLS1)

Linked pathways
Glycolysis via Dihydroxyacetone phosphate

Proteins
Phosphatidate cytidylyltransferase 2 (CDS2, O95674); Cardiolipin synthase (CRLS1, Q9UJA2); CDP-diacylglycerol--glycerol-3-phosphate 3-phosphatidyltransferase, mitochondrial (PGS1, Q32NB8); Glycerol-3-phosphate acyltransferase 1, mitochondrial (GPAM, Q9HCL2); Glycerol-3-phosphate dehydrogenase [NAD(+)], cytoplasmic (GPD1, P21695); Phosphatidylglycerophosphatase and protein-tyrosine phosphatase 1 (PTPMT1, Q8WUK0); 1-acyl-sn-glycerol-3-phosphate acyltransferase epsilon (AGPAT5, Q9NUQ2)

Metabolites
Anteisotridecanoyl-CoA; CDP-DG(a-13:0/i-19:0); CDP-DG(i-13:0/i-24:0); CL(a-13:0/i-19:0/i-13:0/i-24:0); Coenzyme A; Cytidine monophosphate; Cytidine triphosphate; Dihydroxyacetone phosphate; Glycerol 3-phosphate; Hydrogen Ion; Isononadecanoyl-CoA; LPA(a-13:0/0:0); NAD; NADH; PA(a-13:0/i-19:0); PG(a-13:0/i-19:0); PGP(a-13:0/i-19:0); Phosphate; Pyrophosphate; Water

References
PMID 16678169, PMID 21173190, PMID 22409430, PMID 18238778, PMID 16460752, PMID 24549054, PMID 7772607, PMID 14702039, PMID 17974005